Vitamin E metabolism in Homo sapiens (part 3 of 3)
Subsystem of ecModel (SysBioChalmers/EnzymeConstrained_humanModels), a genome-scale metabolic model of Homo sapiens. It holds 332 reactions and 29 genes.

222. (No2) (HMR_6484No2)
   1.5288e-07 prot_Q99714 [extracellular] + pmet_HMR_6484 [mitochondria] → 9-carboxy-alpha-chromanol [mitochondria] + acetyl-CoA [mitochondria] + AMP [mitochondria] + H2O2 [mitochondria] + NADH [mitochondria] + PPi [mitochondria]
   Genes: HSD17B10

223. (No3) (HMR_6484No3)
   2.3837e-06 prot_P40939 [extracellular] + pmet_HMR_6484 [mitochondria] → 9-carboxy-alpha-chromanol [mitochondria] + acetyl-CoA [mitochondria] + AMP [mitochondria] + H2O2 [mitochondria] + NADH [mitochondria] + PPi [mitochondria]
   Genes: HADHA

224. (No4) (HMR_6484No4)
   12.8601 prot_O15254 [extracellular] + pmet_HMR_6484 [mitochondria] → 9-carboxy-alpha-chromanol [mitochondria] + acetyl-CoA [mitochondria] + AMP [mitochondria] + H2O2 [mitochondria] + NADH [mitochondria] + PPi [mitochondria]
   Genes: ACOX3

225. (No5) (HMR_6484No5)
   8.4175e-07 prot_O00154 [extracellular] + pmet_HMR_6484 [mitochondria] → 9-carboxy-alpha-chromanol [mitochondria] + acetyl-CoA [mitochondria] + AMP [mitochondria] + H2O2 [mitochondria] + NADH [mitochondria] + PPi [mitochondria]
   Genes: ACOT7

226. (No6) (HMR_6484No6)
   1.5964e-07 prot_O14734 [extracellular] + pmet_HMR_6484 [mitochondria] → 9-carboxy-alpha-chromanol [mitochondria] + acetyl-CoA [mitochondria] + AMP [mitochondria] + H2O2 [mitochondria] + NADH [mitochondria] + PPi [mitochondria]
   Genes: ACOT8

227. (No7) (HMR_6484No7)
   8.4175e-07 prot_P49753 [extracellular] + pmet_HMR_6484 [mitochondria] → 9-carboxy-alpha-chromanol [mitochondria] + acetyl-CoA [mitochondria] + AMP [mitochondria] + H2O2 [mitochondria] + NADH [mitochondria] + PPi [mitochondria]
   Genes: ACOT2

228. (No8) (HMR_6484No8)
   4.9017e-08 prot_P30084 [extracellular] + pmet_HMR_6484 [mitochondria] → 9-carboxy-alpha-chromanol [mitochondria] + acetyl-CoA [mitochondria] + AMP [mitochondria] + H2O2 [mitochondria] + NADH [mitochondria] + PPi [mitochondria]
   Genes: ECHS1

229. (No9) (HMR_6484No9)
   4.6296e-05 prot_Q6PCB7 [extracellular] + pmet_HMR_6484 [mitochondria] → 9-carboxy-alpha-chromanol [mitochondria] + acetyl-CoA [mitochondria] + AMP [mitochondria] + H2O2 [mitochondria] + NADH [mitochondria] + PPi [mitochondria]
   Genes: SLC27A1

230. (No10) (HMR_6484No10)
   1.4172e-06 prot_P51659 [extracellular] + pmet_HMR_6484 [mitochondria] → 9-carboxy-alpha-chromanol [mitochondria] + acetyl-CoA [mitochondria] + AMP [mitochondria] + H2O2 [mitochondria] + NADH [mitochondria] + PPi [mitochondria]
   Genes: HSD17B4

231. (No11) (HMR_6484No11)
   1.8769e-05 prot_P55084 [extracellular] + pmet_HMR_6484 [mitochondria] → 9-carboxy-alpha-chromanol [mitochondria] + acetyl-CoA [mitochondria] + AMP [mitochondria] + H2O2 [mitochondria] + NADH [mitochondria] + PPi [mitochondria]
   Genes: HADHB

232. (No12) (HMR_6484No12)
   1.5288e-07 prot_Q16836 [extracellular] + pmet_HMR_6484 [mitochondria] → 9-carboxy-alpha-chromanol [mitochondria] + acetyl-CoA [mitochondria] + AMP [mitochondria] + H2O2 [mitochondria] + NADH [mitochondria] + PPi [mitochondria]
   Genes: HADH

233. (No13) (HMR_6484No13)
   0.0095785 prot_O14975 [extracellular] + pmet_HMR_6484 [mitochondria] → 9-carboxy-alpha-chromanol [mitochondria] + acetyl-CoA [mitochondria] + AMP [mitochondria] + H2O2 [mitochondria] + NADH [mitochondria] + PPi [mitochondria]
   Genes: SLC27A2

234. (No14) (HMR_6484No14)
   4.6296e-05 prot_Q5K4L6 [extracellular] + pmet_HMR_6484 [mitochondria] → 9-carboxy-alpha-chromanol [mitochondria] + acetyl-CoA [mitochondria] + AMP [mitochondria] + H2O2 [mitochondria] + NADH [mitochondria] + PPi [mitochondria]
   Genes: SLC27A3

235. (No15) (HMR_6484No15)
   4.6296e-05 prot_Q4L235 [extracellular] + pmet_HMR_6484 [mitochondria] → 9-carboxy-alpha-chromanol [mitochondria] + acetyl-CoA [mitochondria] + AMP [mitochondria] + H2O2 [mitochondria] + NADH [mitochondria] + PPi [mitochondria]
   Genes: AASDH

236. (No16) (HMR_6484No16)
   12.8601 prot_Q15067 [extracellular] + pmet_HMR_6484 [mitochondria] → 9-carboxy-alpha-chromanol [mitochondria] + acetyl-CoA [mitochondria] + AMP [mitochondria] + H2O2 [mitochondria] + NADH [mitochondria] + PPi [mitochondria]
   Genes: ACOX1

237. (No17) (HMR_6484No17)
   4.6296e-05 prot_Q96CM8 [extracellular] + pmet_HMR_6484 [mitochondria] → 9-carboxy-alpha-chromanol [mitochondria] + acetyl-CoA [mitochondria] + AMP [mitochondria] + H2O2 [mitochondria] + NADH [mitochondria] + PPi [mitochondria]
   Genes: ACSF2

238. (No18) (HMR_6484No18)
   4.6296e-05 prot_Q6P1M0 [extracellular] + pmet_HMR_6484 [mitochondria] → 9-carboxy-alpha-chromanol [mitochondria] + acetyl-CoA [mitochondria] + AMP [mitochondria] + H2O2 [mitochondria] + NADH [mitochondria] + PPi [mitochondria]
   Genes: SLC27A4

239. (No19) (HMR_6484No19)
   1.8769e-05 prot_P42765 [extracellular] + pmet_HMR_6484 [mitochondria] → 9-carboxy-alpha-chromanol [mitochondria] + acetyl-CoA [mitochondria] + AMP [mitochondria] + H2O2 [mitochondria] + NADH [mitochondria] + PPi [mitochondria]
   Genes: ACAA2

240. (No20) (HMR_6484No20)
   4.6296e-05 prot_Q4G176 [extracellular] + pmet_HMR_6484 [mitochondria] → 9-carboxy-alpha-chromanol [mitochondria] + acetyl-CoA [mitochondria] + AMP [mitochondria] + H2O2 [mitochondria] + NADH [mitochondria] + PPi [mitochondria]
   Genes: ACSF3

241. (No21) (HMR_6484No21)
   8.4175e-07 prot_Q86TX2 [extracellular] + pmet_HMR_6484 [mitochondria] → 9-carboxy-alpha-chromanol [mitochondria] + acetyl-CoA [mitochondria] + AMP [mitochondria] + H2O2 [mitochondria] + NADH [mitochondria] + PPi [mitochondria]
   Genes: ACOT1

242. (No22) (HMR_6484No22)
   4.5612e-06 prot_Q9UHK6 [extracellular] + pmet_HMR_6484 [mitochondria] → 9-carboxy-alpha-chromanol [mitochondria] + acetyl-CoA [mitochondria] + AMP [mitochondria] + H2O2 [mitochondria] + NADH [mitochondria] + PPi [mitochondria]
   Genes: AMACR

243. (No1) (HMR_6426No1)
   alpha-tocotrienol [cytosol] + H+ [cytosol] + NADPH [cytosol] + O2 [cytosol] + 0.0006065 prot_Q9HBI6 [extracellular] → 13-hydroxy-alpha-tocotrienol [cytosol] + H2O [cytosol] + NADP+ [cytosol]
   Genes: CYP4F11

244. (No1) (HMR_6428No1)
   13-hydroxy-alpha-tocotrienol [cytosol] + NADPH [cytosol] + O2 [cytosol] + 0.0006065 prot_Q9HBI6 [extracellular] → 13-carboxy-alpha-tocotrienol [cytosol] + H+ [cytosol] + H2O [cytosol] + NADP+ [cytosol]
   Genes: CYP4F11

245. (arm) (arm_HMR_6432)
   13-carboxy-alpha-tocotrienol + ATP + CoA + 3 H+ + H2O + NAD+ + O2 → pmet_HMR_6432  (mitochondria)
   Genes: ACAA1 or HSD17B10 or HADHA or ACOX3 or ACOT7 or ACOT8 or ACOT2 or ECHS1 or SLC27A1 or HSD17B4 or HADHB or HADH or SLC27A2 or SLC27A3 or AASDH or ACOX1 or ACSF2 or SLC27A4 or ACAA2 or ACSF3 or ACOT1 or AMACR

246. (No1) (HMR_6432No1)
   1.8769e-05 prot_P09110 [extracellular] + pmet_HMR_6432 [mitochondria] → 11-carboxy-alpha-tocotrienol [mitochondria] + AMP [mitochondria] + H2O2 [mitochondria] + NADH [mitochondria] + PPi [mitochondria] + propanoyl-CoA [mitochondria]
   Genes: ACAA1

247. (arm) (arm_HMR_6433)
   11-carboxy-alpha-tocotrienol + ATP + CoA + H+ + H2O + NAD+ + O2 → pmet_HMR_6433  (mitochondria)
   Genes: ACAA1 or HSD17B10 or HADHA or ACOX3 or ACOT7 or ACOT8 or DECR1 or ACOT2 or ECHS1 or SLC27A1 or HSD17B4 or HADHB or HADH or SLC27A2 or SLC27A3 or AASDH or ACOX1 or ACSF2 or SLC27A4 or ACAA2 or ECI1 or ACSF3 or ACOT1 or ECI2 or AMACR or DECR2

248. (No1) (HMR_6433No1)
   1.8769e-05 prot_P09110 [extracellular] + pmet_HMR_6433 [mitochondria] → 9-carboxy-alpha-tocotrienol [mitochondria] + acetyl-CoA [mitochondria] + AMP [mitochondria] + H2O2 [mitochondria] + NADH [mitochondria] + PPi [mitochondria]
   Genes: ACAA1

249. HMR_6434
   9-carboxy-alpha-tocotrienol + ATP + CoA + 3 H+ + H2O + NAD+ + O2 → 7-carboxy-alpha-tocotrienol + AMP + H2O2 + NADH + PPi + propanoyl-CoA  (mitochondria)

250. (arm) (arm_HMR_6435)
   7-carboxy-alpha-tocotrienol + ATP + CoA + 3 H+ + H2O + NAD+ + O2 → pmet_HMR_6435  (mitochondria)
   Genes: ACAA1 or HSD17B10 or HADHA or ACOX3 or ACOT7 or ACOT8 or DECR1 or ACOT2 or ECHS1 or SLC27A1 or HSD17B4 or HADHB or HADH or SLC27A2 or SLC27A3 or AASDH or ACOX1 or ACSF2 or SLC27A4 or ACAA2 or ECI1 or ACSF3 or ACOT1 or ECI2 or AMACR or DECR2

251. (No1) (HMR_6435No1)
   1.8769e-05 prot_P09110 [extracellular] + pmet_HMR_6435 [mitochondria] → 5-carboxy-alpha-chromanol [mitochondria] + acetyl-CoA [mitochondria] + AMP [mitochondria] + H2O2 [mitochondria] + NADH [mitochondria] + PPi [mitochondria]
   Genes: ACAA1

252. (No2) (HMR_6435No2)
   1.5288e-07 prot_Q99714 [extracellular] + pmet_HMR_6435 [mitochondria] → 5-carboxy-alpha-chromanol [mitochondria] + acetyl-CoA [mitochondria] + AMP [mitochondria] + H2O2 [mitochondria] + NADH [mitochondria] + PPi [mitochondria]
   Genes: HSD17B10

253. (No3) (HMR_6435No3)
   2.3837e-06 prot_P40939 [extracellular] + pmet_HMR_6435 [mitochondria] → 5-carboxy-alpha-chromanol [mitochondria] + acetyl-CoA [mitochondria] + AMP [mitochondria] + H2O2 [mitochondria] + NADH [mitochondria] + PPi [mitochondria]
   Genes: HADHA

254. (No4) (HMR_6435No4)
   12.8601 prot_O15254 [extracellular] + pmet_HMR_6435 [mitochondria] → 5-carboxy-alpha-chromanol [mitochondria] + acetyl-CoA [mitochondria] + AMP [mitochondria] + H2O2 [mitochondria] + NADH [mitochondria] + PPi [mitochondria]
   Genes: ACOX3

255. (No5) (HMR_6435No5)
   8.4175e-07 prot_O00154 [extracellular] + pmet_HMR_6435 [mitochondria] → 5-carboxy-alpha-chromanol [mitochondria] + acetyl-CoA [mitochondria] + AMP [mitochondria] + H2O2 [mitochondria] + NADH [mitochondria] + PPi [mitochondria]
   Genes: ACOT7

256. (No6) (HMR_6435No6)
   1.5964e-07 prot_O14734 [extracellular] + pmet_HMR_6435 [mitochondria] → 5-carboxy-alpha-chromanol [mitochondria] + acetyl-CoA [mitochondria] + AMP [mitochondria] + H2O2 [mitochondria] + NADH [mitochondria] + PPi [mitochondria]
   Genes: ACOT8

257. (No7) (HMR_6435No7)
   6.4094e-05 prot_Q16698 [extracellular] + pmet_HMR_6435 [mitochondria] → 5-carboxy-alpha-chromanol [mitochondria] + acetyl-CoA [mitochondria] + AMP [mitochondria] + H2O2 [mitochondria] + NADH [mitochondria] + PPi [mitochondria]
   Genes: DECR1

258. (No8) (HMR_6435No8)
   8.4175e-07 prot_P49753 [extracellular] + pmet_HMR_6435 [mitochondria] → 5-carboxy-alpha-chromanol [mitochondria] + acetyl-CoA [mitochondria] + AMP [mitochondria] + H2O2 [mitochondria] + NADH [mitochondria] + PPi [mitochondria]
   Genes: ACOT2

259. (No9) (HMR_6435No9)
   4.9017e-08 prot_P30084 [extracellular] + pmet_HMR_6435 [mitochondria] → 5-carboxy-alpha-chromanol [mitochondria] + acetyl-CoA [mitochondria] + AMP [mitochondria] + H2O2 [mitochondria] + NADH [mitochondria] + PPi [mitochondria]
   Genes: ECHS1

260. (No10) (HMR_6435No10)
   4.6296e-05 prot_Q6PCB7 [extracellular] + pmet_HMR_6435 [mitochondria] → 5-carboxy-alpha-chromanol [mitochondria] + acetyl-CoA [mitochondria] + AMP [mitochondria] + H2O2 [mitochondria] + NADH [mitochondria] + PPi [mitochondria]
   Genes: SLC27A1

261. (No11) (HMR_6435No11)
   1.4172e-06 prot_P51659 [extracellular] + pmet_HMR_6435 [mitochondria] → 5-carboxy-alpha-chromanol [mitochondria] + acetyl-CoA [mitochondria] + AMP [mitochondria] + H2O2 [mitochondria] + NADH [mitochondria] + PPi [mitochondria]
   Genes: HSD17B4

262. (No12) (HMR_6435No12)
   1.8769e-05 prot_P55084 [extracellular] + pmet_HMR_6435 [mitochondria] → 5-carboxy-alpha-chromanol [mitochondria] + acetyl-CoA [mitochondria] + AMP [mitochondria] + H2O2 [mitochondria] + NADH [mitochondria] + PPi [mitochondria]
   Genes: HADHB

263. (No13) (HMR_6435No13)
   1.5288e-07 prot_Q16836 [extracellular] + pmet_HMR_6435 [mitochondria] → 5-carboxy-alpha-chromanol [mitochondria] + acetyl-CoA [mitochondria] + AMP [mitochondria] + H2O2 [mitochondria] + NADH [mitochondria] + PPi [mitochondria]
   Genes: HADH

264. (No14) (HMR_6435No14)
   0.0095785 prot_O14975 [extracellular] + pmet_HMR_6435 [mitochondria] → 5-carboxy-alpha-chromanol [mitochondria] + acetyl-CoA [mitochondria] + AMP [mitochondria] + H2O2 [mitochondria] + NADH [mitochondria] + PPi [mitochondria]
   Genes: SLC27A2

265. (No15) (HMR_6435No15)
   4.6296e-05 prot_Q5K4L6 [extracellular] + pmet_HMR_6435 [mitochondria] → 5-carboxy-alpha-chromanol [mitochondria] + acetyl-CoA [mitochondria] + AMP [mitochondria] + H2O2 [mitochondria] + NADH [mitochondria] + PPi [mitochondria]
   Genes: SLC27A3

266. (No16) (HMR_6435No16)
   4.6296e-05 prot_Q4L235 [extracellular] + pmet_HMR_6435 [mitochondria] → 5-carboxy-alpha-chromanol [mitochondria] + acetyl-CoA [mitochondria] + AMP [mitochondria] + H2O2 [mitochondria] + NADH [mitochondria] + PPi [mitochondria]
   Genes: AASDH

267. (No17) (HMR_6435No17)
   12.8601 prot_Q15067 [extracellular] + pmet_HMR_6435 [mitochondria] → 5-carboxy-alpha-chromanol [mitochondria] + acetyl-CoA [mitochondria] + AMP [mitochondria] + H2O2 [mitochondria] + NADH [mitochondria] + PPi [mitochondria]
   Genes: ACOX1

268. (No18) (HMR_6435No18)
   4.6296e-05 prot_Q96CM8 [extracellular] + pmet_HMR_6435 [mitochondria] → 5-carboxy-alpha-chromanol [mitochondria] + acetyl-CoA [mitochondria] + AMP [mitochondria] + H2O2 [mitochondria] + NADH [mitochondria] + PPi [mitochondria]
   Genes: ACSF2

269. (No19) (HMR_6435No19)
   4.6296e-05 prot_Q6P1M0 [extracellular] + pmet_HMR_6435 [mitochondria] → 5-carboxy-alpha-chromanol [mitochondria] + acetyl-CoA [mitochondria] + AMP [mitochondria] + H2O2 [mitochondria] + NADH [mitochondria] + PPi [mitochondria]
   Genes: SLC27A4

270. (No20) (HMR_6435No20)
   1.8769e-05 prot_P42765 [extracellular] + pmet_HMR_6435 [mitochondria] → 5-carboxy-alpha-chromanol [mitochondria] + acetyl-CoA [mitochondria] + AMP [mitochondria] + H2O2 [mitochondria] + NADH [mitochondria] + PPi [mitochondria]
   Genes: ACAA2

271. (No21) (HMR_6435No21)
   1.0175e-05 prot_P42126 [extracellular] + pmet_HMR_6435 [mitochondria] → 5-carboxy-alpha-chromanol [mitochondria] + acetyl-CoA [mitochondria] + AMP [mitochondria] + H2O2 [mitochondria] + NADH [mitochondria] + PPi [mitochondria]
   Genes: ECI1

272. (No22) (HMR_6435No22)
   4.6296e-05 prot_Q4G176 [extracellular] + pmet_HMR_6435 [mitochondria] → 5-carboxy-alpha-chromanol [mitochondria] + acetyl-CoA [mitochondria] + AMP [mitochondria] + H2O2 [mitochondria] + NADH [mitochondria] + PPi [mitochondria]
   Genes: ACSF3

273. (No23) (HMR_6435No23)
   8.4175e-07 prot_Q86TX2 [extracellular] + pmet_HMR_6435 [mitochondria] → 5-carboxy-alpha-chromanol [mitochondria] + acetyl-CoA [mitochondria] + AMP [mitochondria] + H2O2 [mitochondria] + NADH [mitochondria] + PPi [mitochondria]
   Genes: ACOT1

274. (No24) (HMR_6435No24)
   1.0175e-05 prot_O75521 [extracellular] + pmet_HMR_6435 [mitochondria] → 5-carboxy-alpha-chromanol [mitochondria] + acetyl-CoA [mitochondria] + AMP [mitochondria] + H2O2 [mitochondria] + NADH [mitochondria] + PPi [mitochondria]
   Genes: ECI2

275. (No25) (HMR_6435No25)
   4.5612e-06 prot_Q9UHK6 [extracellular] + pmet_HMR_6435 [mitochondria] → 5-carboxy-alpha-chromanol [mitochondria] + acetyl-CoA [mitochondria] + AMP [mitochondria] + H2O2 [mitochondria] + NADH [mitochondria] + PPi [mitochondria]
   Genes: AMACR

276. (No26) (HMR_6435No26)
   6.4094e-05 prot_Q9NUI1 [extracellular] + pmet_HMR_6435 [mitochondria] → 5-carboxy-alpha-chromanol [mitochondria] + acetyl-CoA [mitochondria] + AMP [mitochondria] + H2O2 [mitochondria] + NADH [mitochondria] + PPi [mitochondria]
   Genes: DECR2

277. (No2) (HMR_6433No2)
   1.5288e-07 prot_Q99714 [extracellular] + pmet_HMR_6433 [mitochondria] → 9-carboxy-alpha-tocotrienol [mitochondria] + acetyl-CoA [mitochondria] + AMP [mitochondria] + H2O2 [mitochondria] + NADH [mitochondria] + PPi [mitochondria]
   Genes: HSD17B10

278. (No3) (HMR_6433No3)
   2.3837e-06 prot_P40939 [extracellular] + pmet_HMR_6433 [mitochondria] → 9-carboxy-alpha-tocotrienol [mitochondria] + acetyl-CoA [mitochondria] + AMP [mitochondria] + H2O2 [mitochondria] + NADH [mitochondria] + PPi [mitochondria]
   Genes: HADHA

279. (No4) (HMR_6433No4)
   12.8601 prot_O15254 [extracellular] + pmet_HMR_6433 [mitochondria] → 9-carboxy-alpha-tocotrienol [mitochondria] + acetyl-CoA [mitochondria] + AMP [mitochondria] + H2O2 [mitochondria] + NADH [mitochondria] + PPi [mitochondria]
   Genes: ACOX3

280. (No5) (HMR_6433No5)
   8.4175e-07 prot_O00154 [extracellular] + pmet_HMR_6433 [mitochondria] → 9-carboxy-alpha-tocotrienol [mitochondria] + acetyl-CoA [mitochondria] + AMP [mitochondria] + H2O2 [mitochondria] + NADH [mitochondria] + PPi [mitochondria]
   Genes: ACOT7

281. (No6) (HMR_6433No6)
   1.5964e-07 prot_O14734 [extracellular] + pmet_HMR_6433 [mitochondria] → 9-carboxy-alpha-tocotrienol [mitochondria] + acetyl-CoA [mitochondria] + AMP [mitochondria] + H2O2 [mitochondria] + NADH [mitochondria] + PPi [mitochondria]
   Genes: ACOT8

282. (No7) (HMR_6433No7)
   6.4094e-05 prot_Q16698 [extracellular] + pmet_HMR_6433 [mitochondria] → 9-carboxy-alpha-tocotrienol [mitochondria] + acetyl-CoA [mitochondria] + AMP [mitochondria] + H2O2 [mitochondria] + NADH [mitochondria] + PPi [mitochondria]
   Genes: DECR1

283. (No8) (HMR_6433No8)
   8.4175e-07 prot_P49753 [extracellular] + pmet_HMR_6433 [mitochondria] → 9-carboxy-alpha-tocotrienol [mitochondria] + acetyl-CoA [mitochondria] + AMP [mitochondria] + H2O2 [mitochondria] + NADH [mitochondria] + PPi [mitochondria]
   Genes: ACOT2

284. (No9) (HMR_6433No9)
   4.9017e-08 prot_P30084 [extracellular] + pmet_HMR_6433 [mitochondria] → 9-carboxy-alpha-tocotrienol [mitochondria] + acetyl-CoA [mitochondria] + AMP [mitochondria] + H2O2 [mitochondria] + NADH [mitochondria] + PPi [mitochondria]
   Genes: ECHS1

285. (No10) (HMR_6433No10)
   4.6296e-05 prot_Q6PCB7 [extracellular] + pmet_HMR_6433 [mitochondria] → 9-carboxy-alpha-tocotrienol [mitochondria] + acetyl-CoA [mitochondria] + AMP [mitochondria] + H2O2 [mitochondria] + NADH [mitochondria] + PPi [mitochondria]
   Genes: SLC27A1

286. (No11) (HMR_6433No11)
   1.4172e-06 prot_P51659 [extracellular] + pmet_HMR_6433 [mitochondria] → 9-carboxy-alpha-tocotrienol [mitochondria] + acetyl-CoA [mitochondria] + AMP [mitochondria] + H2O2 [mitochondria] + NADH [mitochondria] + PPi [mitochondria]
   Genes: HSD17B4

287. (No12) (HMR_6433No12)
   1.8769e-05 prot_P55084 [extracellular] + pmet_HMR_6433 [mitochondria] → 9-carboxy-alpha-tocotrienol [mitochondria] + acetyl-CoA [mitochondria] + AMP [mitochondria] + H2O2 [mitochondria] + NADH [mitochondria] + PPi [mitochondria]
   Genes: HADHB

288. (No13) (HMR_6433No13)
   1.5288e-07 prot_Q16836 [extracellular] + pmet_HMR_6433 [mitochondria] → 9-carboxy-alpha-tocotrienol [mitochondria] + acetyl-CoA [mitochondria] + AMP [mitochondria] + H2O2 [mitochondria] + NADH [mitochondria] + PPi [mitochondria]
   Genes: HADH

289. (No14) (HMR_6433No14)
   0.0095785 prot_O14975 [extracellular] + pmet_HMR_6433 [mitochondria] → 9-carboxy-alpha-tocotrienol [mitochondria] + acetyl-CoA [mitochondria] + AMP [mitochondria] + H2O2 [mitochondria] + NADH [mitochondria] + PPi [mitochondria]
   Genes: SLC27A2

290. (No15) (HMR_6433No15)
   4.6296e-05 prot_Q5K4L6 [extracellular] + pmet_HMR_6433 [mitochondria] → 9-carboxy-alpha-tocotrienol [mitochondria] + acetyl-CoA [mitochondria] + AMP [mitochondria] + H2O2 [mitochondria] + NADH [mitochondria] + PPi [mitochondria]
   Genes: SLC27A3

291. (No16) (HMR_6433No16)
   4.6296e-05 prot_Q4L235 [extracellular] + pmet_HMR_6433 [mitochondria] → 9-carboxy-alpha-tocotrienol [mitochondria] + acetyl-CoA [mitochondria] + AMP [mitochondria] + H2O2 [mitochondria] + NADH [mitochondria] + PPi [mitochondria]
   Genes: AASDH

292. (No17) (HMR_6433No17)
   12.8601 prot_Q15067 [extracellular] + pmet_HMR_6433 [mitochondria] → 9-carboxy-alpha-tocotrienol [mitochondria] + acetyl-CoA [mitochondria] + AMP [mitochondria] + H2O2 [mitochondria] + NADH [mitochondria] + PPi [mitochondria]
   Genes: ACOX1

293. (No18) (HMR_6433No18)
   4.6296e-05 prot_Q96CM8 [extracellular] + pmet_HMR_6433 [mitochondria] → 9-carboxy-alpha-tocotrienol [mitochondria] + acetyl-CoA [mitochondria] + AMP [mitochondria] + H2O2 [mitochondria] + NADH [mitochondria] + PPi [mitochondria]
   Genes: ACSF2

294. (No19) (HMR_6433No19)
   4.6296e-05 prot_Q6P1M0 [extracellular] + pmet_HMR_6433 [mitochondria] → 9-carboxy-alpha-tocotrienol [mitochondria] + acetyl-CoA [mitochondria] + AMP [mitochondria] + H2O2 [mitochondria] + NADH [mitochondria] + PPi [mitochondria]
   Genes: SLC27A4

295. (No20) (HMR_6433No20)
   1.8769e-05 prot_P42765 [extracellular] + pmet_HMR_6433 [mitochondria] → 9-carboxy-alpha-tocotrienol [mitochondria] + acetyl-CoA [mitochondria] + AMP [mitochondria] + H2O2 [mitochondria] + NADH [mitochondria] + PPi [mitochondria]
   Genes: ACAA2

296. (No21) (HMR_6433No21)
   1.0175e-05 prot_P42126 [extracellular] + pmet_HMR_6433 [mitochondria] → 9-carboxy-alpha-tocotrienol [mitochondria] + acetyl-CoA [mitochondria] + AMP [mitochondria] + H2O2 [mitochondria] + NADH [mitochondria] + PPi [mitochondria]
   Genes: ECI1

297. (No22) (HMR_6433No22)
   4.6296e-05 prot_Q4G176 [extracellular] + pmet_HMR_6433 [mitochondria] → 9-carboxy-alpha-tocotrienol [mitochondria] + acetyl-CoA [mitochondria] + AMP [mitochondria] + H2O2 [mitochondria] + NADH [mitochondria] + PPi [mitochondria]
   Genes: ACSF3

298. (No23) (HMR_6433No23)
   8.4175e-07 prot_Q86TX2 [extracellular] + pmet_HMR_6433 [mitochondria] → 9-carboxy-alpha-tocotrienol [mitochondria] + acetyl-CoA [mitochondria] + AMP [mitochondria] + H2O2 [mitochondria] + NADH [mitochondria] + PPi [mitochondria]
   Genes: ACOT1

299. (No24) (HMR_6433No24)
   1.0175e-05 prot_O75521 [extracellular] + pmet_HMR_6433 [mitochondria] → 9-carboxy-alpha-tocotrienol [mitochondria] + acetyl-CoA [mitochondria] + AMP [mitochondria] + H2O2 [mitochondria] + NADH [mitochondria] + PPi [mitochondria]
   Genes: ECI2

300. (No25) (HMR_6433No25)
   4.5612e-06 prot_Q9UHK6 [extracellular] + pmet_HMR_6433 [mitochondria] → 9-carboxy-alpha-tocotrienol [mitochondria] + acetyl-CoA [mitochondria] + AMP [mitochondria] + H2O2 [mitochondria] + NADH [mitochondria] + PPi [mitochondria]
   Genes: AMACR

301. (No26) (HMR_6433No26)
   6.4094e-05 prot_Q9NUI1 [extracellular] + pmet_HMR_6433 [mitochondria] → 9-carboxy-alpha-tocotrienol [mitochondria] + acetyl-CoA [mitochondria] + AMP [mitochondria] + H2O2 [mitochondria] + NADH [mitochondria] + PPi [mitochondria]
   Genes: DECR2

302. (No2) (HMR_6432No2)
   1.5288e-07 prot_Q99714 [extracellular] + pmet_HMR_6432 [mitochondria] → 11-carboxy-alpha-tocotrienol [mitochondria] + AMP [mitochondria] + H2O2 [mitochondria] + NADH [mitochondria] + PPi [mitochondria] + propanoyl-CoA [mitochondria]
   Genes: HSD17B10

303. (No3) (HMR_6432No3)
   2.3837e-06 prot_P40939 [extracellular] + pmet_HMR_6432 [mitochondria] → 11-carboxy-alpha-tocotrienol [mitochondria] + AMP [mitochondria] + H2O2 [mitochondria] + NADH [mitochondria] + PPi [mitochondria] + propanoyl-CoA [mitochondria]
   Genes: HADHA

304. (No4) (HMR_6432No4)
   12.8601 prot_O15254 [extracellular] + pmet_HMR_6432 [mitochondria] → 11-carboxy-alpha-tocotrienol [mitochondria] + AMP [mitochondria] + H2O2 [mitochondria] + NADH [mitochondria] + PPi [mitochondria] + propanoyl-CoA [mitochondria]
   Genes: ACOX3

305. (No5) (HMR_6432No5)
   8.4175e-07 prot_O00154 [extracellular] + pmet_HMR_6432 [mitochondria] → 11-carboxy-alpha-tocotrienol [mitochondria] + AMP [mitochondria] + H2O2 [mitochondria] + NADH [mitochondria] + PPi [mitochondria] + propanoyl-CoA [mitochondria]
   Genes: ACOT7

306. (No6) (HMR_6432No6)
   1.5964e-07 prot_O14734 [extracellular] + pmet_HMR_6432 [mitochondria] → 11-carboxy-alpha-tocotrienol [mitochondria] + AMP [mitochondria] + H2O2 [mitochondria] + NADH [mitochondria] + PPi [mitochondria] + propanoyl-CoA [mitochondria]
   Genes: ACOT8

307. (No7) (HMR_6432No7)
   8.4175e-07 prot_P49753 [extracellular] + pmet_HMR_6432 [mitochondria] → 11-carboxy-alpha-tocotrienol [mitochondria] + AMP [mitochondria] + H2O2 [mitochondria] + NADH [mitochondria] + PPi [mitochondria] + propanoyl-CoA [mitochondria]
   Genes: ACOT2

308. (No8) (HMR_6432No8)
   4.9017e-08 prot_P30084 [extracellular] + pmet_HMR_6432 [mitochondria] → 11-carboxy-alpha-tocotrienol [mitochondria] + AMP [mitochondria] + H2O2 [mitochondria] + NADH [mitochondria] + PPi [mitochondria] + propanoyl-CoA [mitochondria]
   Genes: ECHS1

309. (No9) (HMR_6432No9)
   4.6296e-05 prot_Q6PCB7 [extracellular] + pmet_HMR_6432 [mitochondria] → 11-carboxy-alpha-tocotrienol [mitochondria] + AMP [mitochondria] + H2O2 [mitochondria] + NADH [mitochondria] + PPi [mitochondria] + propanoyl-CoA [mitochondria]
   Genes: SLC27A1

310. (No10) (HMR_6432No10)
   1.4172e-06 prot_P51659 [extracellular] + pmet_HMR_6432 [mitochondria] → 11-carboxy-alpha-tocotrienol [mitochondria] + AMP [mitochondria] + H2O2 [mitochondria] + NADH [mitochondria] + PPi [mitochondria] + propanoyl-CoA [mitochondria]
   Genes: HSD17B4

311. (No11) (HMR_6432No11)
   1.8769e-05 prot_P55084 [extracellular] + pmet_HMR_6432 [mitochondria] → 11-carboxy-alpha-tocotrienol [mitochondria] + AMP [mitochondria] + H2O2 [mitochondria] + NADH [mitochondria] + PPi [mitochondria] + propanoyl-CoA [mitochondria]
   Genes: HADHB

312. (No12) (HMR_6432No12)
   1.5288e-07 prot_Q16836 [extracellular] + pmet_HMR_6432 [mitochondria] → 11-carboxy-alpha-tocotrienol [mitochondria] + AMP [mitochondria] + H2O2 [mitochondria] + NADH [mitochondria] + PPi [mitochondria] + propanoyl-CoA [mitochondria]
   Genes: HADH

313. (No13) (HMR_6432No13)
   0.0095785 prot_O14975 [extracellular] + pmet_HMR_6432 [mitochondria] → 11-carboxy-alpha-tocotrienol [mitochondria] + AMP [mitochondria] + H2O2 [mitochondria] + NADH [mitochondria] + PPi [mitochondria] + propanoyl-CoA [mitochondria]
   Genes: SLC27A2

314. (No14) (HMR_6432No14)
   4.6296e-05 prot_Q5K4L6 [extracellular] + pmet_HMR_6432 [mitochondria] → 11-carboxy-alpha-tocotrienol [mitochondria] + AMP [mitochondria] + H2O2 [mitochondria] + NADH [mitochondria] + PPi [mitochondria] + propanoyl-CoA [mitochondria]
   Genes: SLC27A3

315. (No15) (HMR_6432No15)
   4.6296e-05 prot_Q4L235 [extracellular] + pmet_HMR_6432 [mitochondria] → 11-carboxy-alpha-tocotrienol [mitochondria] + AMP [mitochondria] + H2O2 [mitochondria] + NADH [mitochondria] + PPi [mitochondria] + propanoyl-CoA [mitochondria]
   Genes: AASDH

316. (No16) (HMR_6432No16)
   12.8601 prot_Q15067 [extracellular] + pmet_HMR_6432 [mitochondria] → 11-carboxy-alpha-tocotrienol [mitochondria] + AMP [mitochondria] + H2O2 [mitochondria] + NADH [mitochondria] + PPi [mitochondria] + propanoyl-CoA [mitochondria]
   Genes: ACOX1

317. (No17) (HMR_6432No17)
   4.6296e-05 prot_Q96CM8 [extracellular] + pmet_HMR_6432 [mitochondria] → 11-carboxy-alpha-tocotrienol [mitochondria] + AMP [mitochondria] + H2O2 [mitochondria] + NADH [mitochondria] + PPi [mitochondria] + propanoyl-CoA [mitochondria]
   Genes: ACSF2

318. (No18) (HMR_6432No18)
   4.6296e-05 prot_Q6P1M0 [extracellular] + pmet_HMR_6432 [mitochondria] → 11-carboxy-alpha-tocotrienol [mitochondria] + AMP [mitochondria] + H2O2 [mitochondria] + NADH [mitochondria] + PPi [mitochondria] + propanoyl-CoA [mitochondria]
   Genes: SLC27A4

319. (No19) (HMR_6432No19)
   1.8769e-05 prot_P42765 [extracellular] + pmet_HMR_6432 [mitochondria] → 11-carboxy-alpha-tocotrienol [mitochondria] + AMP [mitochondria] + H2O2 [mitochondria] + NADH [mitochondria] + PPi [mitochondria] + propanoyl-CoA [mitochondria]
   Genes: ACAA2

320. (No20) (HMR_6432No20)
   4.6296e-05 prot_Q4G176 [extracellular] + pmet_HMR_6432 [mitochondria] → 11-carboxy-alpha-tocotrienol [mitochondria] + AMP [mitochondria] + H2O2 [mitochondria] + NADH [mitochondria] + PPi [mitochondria] + propanoyl-CoA [mitochondria]
   Genes: ACSF3

321. (No21) (HMR_6432No21)
   8.4175e-07 prot_Q86TX2 [extracellular] + pmet_HMR_6432 [mitochondria] → 11-carboxy-alpha-tocotrienol [mitochondria] + AMP [mitochondria] + H2O2 [mitochondria] + NADH [mitochondria] + PPi [mitochondria] + propanoyl-CoA [mitochondria]
   Genes: ACOT1

322. (No22) (HMR_6432No22)
   4.5612e-06 prot_Q9UHK6 [extracellular] + pmet_HMR_6432 [mitochondria] → 11-carboxy-alpha-tocotrienol [mitochondria] + AMP [mitochondria] + H2O2 [mitochondria] + NADH [mitochondria] + PPi [mitochondria] + propanoyl-CoA [mitochondria]
   Genes: AMACR

323. (No1) (HMR_6441No1)
   gamma-tocotrienol [cytosol] + H+ [cytosol] + NADPH [cytosol] + O2 [cytosol] + 0.0006065 prot_Q9HBI6 [extracellular] → 13-hydroxy-gamma-tocotrienol [cytosol] + H2O [cytosol] + NADP+ [cytosol]
   Genes: CYP4F11

324. (No1) (HMR_6443No1)
   13-hydroxy-gamma-tocotrienol [cytosol] + NADPH [cytosol] + O2 [cytosol] + 0.0006065 prot_Q9HBI6 [extracellular] → 13-carboxy-gamma-tocotrienol [cytosol] + H+ [cytosol] + H2O [cytosol] + NADP+ [cytosol]
   Genes: CYP4F11

325. (No1) (HMR_6464No1)
   gamma-tocopherol [cytosol] + H+ [cytosol] + NADPH [cytosol] + O2 [cytosol] + 0.0006065 prot_Q9HBI6 [extracellular] → 13-hydroxy-gamma-tocopherol [cytosol] + H2O [cytosol] + NADP+ [cytosol]
   Genes: CYP4F11

326. (No1) (HMR_6466No1)
   13-hydroxy-gamma-tocopherol [cytosol] + NADPH [cytosol] + O2 [cytosol] + 0.0006065 prot_Q9HBI6 [extracellular] → 13-carboxy-gamma-tocopherol [cytosol] + H+ [cytosol] + H2O [cytosol] + NADP+ [cytosol]
   Genes: CYP4F11

327. (No1) (HMR_6476No1)
   alpha-tocopherol [cytosol] + H+ [cytosol] + NADPH [cytosol] + O2 [cytosol] + 0.0006065 prot_Q9HBI6 [extracellular] → 13-hydroxy-alpha-tocopherol [cytosol] + H2O [cytosol] + NADP+ [cytosol]
   Genes: CYP4F11

328. (No1) (HMR_6478No1)
   13-hydroxy-alpha-tocopherol [cytosol] + NADPH [cytosol] + O2 [cytosol] + 0.0006065 prot_Q9HBI6 [extracellular] → 13-carboxy-alpha-tocopherol [cytosol] + H+ [cytosol] + H2O [cytosol] + NADP+ [cytosol]
   Genes: CYP4F11

329. (No1) (HMR_6492No1)
   gamma-CEHC-glucuronide [cytosol] + H2O [cytosol] + 1.0064e-06 prot_P08236 [extracellular] → gamma-carboxyethyl-hydroxychroman [cytosol] + glucuronate [cytosol] + H+ [cytosol]
   Genes: GUSB

330. (reversible) (No1) (HMR_6492_REVNo1)
   gamma-carboxyethyl-hydroxychroman [cytosol] + glucuronate [cytosol] + H+ [cytosol] + 1.0064e-06 prot_P08236 [extracellular] → gamma-CEHC-glucuronide [cytosol] + H2O [cytosol]
   Genes: GUSB

331. (No1) (HMR_6495No1)
   3-carboxy-alpha-chromanol [cytosol] + UDP-glucuronate [cytosol] + 1.9399e-07 prot_P36537 [extracellular] → alpha-CEHC-glucuronide [cytosol] + UDP [cytosol]
   Genes: UGT2B10

332. (No1) (HMR_6496No1)
   alpha-CEHC-glucuronide [cytosol] + H2O [cytosol] + 1.0064e-06 prot_P08236 [extracellular] → 3-carboxy-alpha-chromanol [cytosol] + glucuronate [cytosol] + H+ [cytosol]
   Genes: GUSB